GCF_916862475 (apachecolab/GEM-Generation-Pipeline): Fatty Acid Metabolism
Organism: an organism or community that the file does not name
68 reactions and 15 genes.
The model file names no subsystems; reactions are grouped by the subsystem or pathway that their identifiers have in BiGG, VMH, KEGG or MetaCyc, so a group may be only a fragment of its pathway.

1. Palmitoyl CoA desaturase  n C160CoA   n C161CoA (DESAT16), EC 1.14.19.1
   H+ + NADPH + O2 + Palmitoyl-CoA (n-C16:0CoA) -> 2 H2O + Hexadecenoyl-CoA (n-C16:1CoA) + NADP+  (cytosol)
   Genes: WP_228942967.1
   MetaNetX MNXR97238

2. Stearoyl CoA desaturase  n C180CoA   n C181CoA (DESAT18), EC 1.14.19.1
   H+ + NADPH + O2 + Stearoyl-CoA (n-C18:0CoA) -> 2 H2O + NADP+ + Octadecenoyl-CoA (n-C18:1CoA)  (cytosol)
   Genes: WP_228942967.1
   MetaNetX MNXR97240

3. 3 hydroxyacyl CoA dehydratase  3 hydroxyheptanoyl CoA (ECOAH14)
   H2O + Hep 2 enoyl CoA <-> 3 Hydroxyheptanoyl CoA  (cytosol)
   Genes: WP_228942607.1

4. 3 hydroxyacyl CoA dehydrogenase   3 oxoheptaryl CoA (HACD10i)
   3 Hydroxyheptanoyl CoA + NAD+ -> 3 oxoheptanoyl CoA + H+ + NADH  (cytosol)
   Genes: WP_056865811.1

5. 3 hydroxyacyl CoA dehydratase  3 hydroxynonanoyl CoA (ECOAH15)
   H2O + Nona 2 enoyl CoA <-> 3 Hydroxynonanoyl CoA  (cytosol)
   Genes: WP_228942607.1

6. 3 hydroxyacyl CoA dehydrogenase  3 oxononaryl CoA (HACD11i)
   3 Hydroxynonanoyl CoA + NAD+ -> 3 Oxononanoyl CoA + H+ + NADH  (cytosol)
   Genes: WP_056865811.1

7. 3 hydroxyacyl CoA dehydratase  3 hydroxy 6 acetylthiohexanoyl CoA (ECOAH23)
   6 acetylthiohex 2 enoyl CoA + H2O <-> 3 Hydroxy 6 acetylthiohexanoyl CoA  (cytosol)
   Genes: WP_228942607.1

8. 3 hydroxyacyl CoA dehydrogenase  3 oxo 6acetylthiohexanoyl CoA (HACD19i)
   3 Hydroxy 6 acetylthiohexanoyl CoA + NAD+ -> 3 Oxo 6 acetylthiohexanoyl CoA + H+ + NADH  (cytosol)
   Genes: WP_056865811.1

9. 3 hydroxyacyl CoA dehydratase  3 hydroxy  7Z  tetradecenyl CoA (ECOAH27)
   S 3 hydroxy 7Z tetradecenyl CoA <-> H2O + Trans cis tetradeca 2 7 dienoyl CoA  (cytosol)
   Genes: WP_228942607.1

10. 3 hydroxyacyl CoA dehydratase  3 hydroxy  5Z  dodedecenyl CoA (ECOAH28)
   S 3 hydroxy 5Z dodedecenyl CoA <-> Trans cis dodedeca 2 5 dienoyl CoA + H2O  (cytosol)
   Genes: WP_228942607.1

11. 3 hydroxyacyl CoA dehydratase  3 hydroxy  5Z  tetradecenyl CoA (ECOAH31)
   3-hydroxy-(5Z)-dodecenoyl-CoA <-> H2O + Trans cis tetradeca 2 5 dienoyl CoA  (cytosol)
   Genes: WP_228942607.1

12. 3 hydroxyacyl CoA dehydratase  3 hydroxy  5Z 8Z  tetradec dienyl CoA (ECOAH36)
   S 3 hydroxy 5Z 8Z tetradecedienyl CoA <-> H2O + Trans cis cis tetradec 2 5 8 trienoyl CoA  (cytosol)
   Genes: WP_228942607.1

13. 3 hydroxyacyl CoA dehydratase  3 hydroxy  6Z  dodedecenyl CoA (ECOAH37)
   S 3 hydroxy 6Z dodedecenyl CoA <-> Trans cis dodedec 2 6 dienoyl CoA + H2O  (cytosol)
   Genes: WP_228942607.1

14. 3 hydroxyacyl CoA dehydratase  3 hydroxy  4Z  decenyl CoA (ECOAH38)
   3 Hydroxy 4Z decenoyl CoA <-> 2 trans 4 cis decadienoyl CoA + H2O  (cytosol)
   Genes: WP_228942607.1

15. 2 4 dienoyl CoA reductase (24DECOAR)
   2 trans 4 cis decadienoyl CoA + H+ + NADPH -> Trans-Dec-2-enoyl-CoA + NADP+  (cytosol)
   Genes: WP_228942987.1

16. Fatty acid  CoA ligase  pentanoate (FACOAL50i)
   ATP + CoA + Pentanoate -> AMP + Diphosphate + Pentanoyl-CoA  (cytosol)

17. Fatty acid  CoA ligase  Phenyl decanoate transport via vectoral Co A coupling (FACOALP100t2pp)
   ATP [cytosol] + CoA [cytosol] + H+ [periplasm] + 10 Phenyldecanoic acid [periplasm] -> AMP [cytosol] + H+ [cytosol] + Phenyl Decanoyl CoA Phe C100CoA [cytosol] + Diphosphate [cytosol]

18. Acyl CoA dehydrogenase  Phenyldecanoyl CoA (ACOAD12f)
   FAD + Phenyl Decanoyl CoA Phe C100CoA + 2 H+ <-> FADH2 + Phenyl deca 2 enoyl CoA  (cytosol)
   Genes: WP_056863939.1

19. 3 hydroxyacyl CoA dehydratase  3 hydroxyphenyldecanoyl CoA (ECOAH16)
   H2O + Phenyl deca 2 enoyl CoA <-> 3 Hydroxyphenyldecanoyl CoA  (cytosol)
   Genes: WP_228942607.1

20. 3 hydroxyacyl CoA dehydrogenase  3 oxophenydecanoyl CoA (HACD12i)
   3 Hydroxyphenyldecanoyl CoA + NAD+ -> 3 Oxophenyldecanoyl CoA + H+ + NADH  (cytosol)

21. Acetyl CoA C acyltransferase  3 oxophenyldecanoyl CoA (KAT12)
   3 Oxophenyldecanoyl CoA + CoA -> Acetyl-CoA + Phenyl Octanoyl CoA Phe C80CoA  (cytosol)

22. Fatty acid synthase  n C80   lumped reaction (FAS80_L), EC 2.3.1.85
   Acetyl-CoA + 8 H+ + 3 Malonyl CoA + 6 NADPH -> 3 CO2 + 4 CoA + 2 H2O + 6 NADP+ + Octanoate (n-C8:0)  (cytosol)
   Genes: WP_228942333.1 or WP_228943269.1
   MetaNetX MNXR99416

23. Fatty acid synthase  n C100 (FAS100), EC 2.3.1.85
   3 H+ + Malonyl CoA + 2 NADPH + Octanoate (n-C8:0) -> CO2 + CoA + Decanoate (n-C10:0) + H2O + 2 NADP+  (cytosol)
   Genes: WP_228942333.1 or WP_228943269.1
   MetaNetX MNXR99382

24. Fatty acid synthase  n C120 (FAS120), EC 2.3.1.85
   Decanoate (n-C10:0) + 3 H+ + Malonyl CoA + 2 NADPH -> CO2 + CoA + Dodecanoate (n-C12:0) + H2O + 2 NADP+  (cytosol)
   Genes: WP_228942333.1 or WP_228943269.1
   MetaNetX MNXR99386

25. Fatty acid synthase  n C140 (FAS140), EC 2.3.1.85
   Dodecanoate (n-C12:0) + 3 H+ + Malonyl CoA + 2 NADPH -> CO2 + CoA + H2O + 2 NADP+ + Tetradecanoate (n-C14:0)  (cytosol)
   Genes: WP_056864249.1 or WP_228942333.1 or WP_228943269.1
   MetaNetX MNXR99390

26. Fatty acid oxidation (tetradecanoate) (FAO1)
   ATP + 7 CoA + 6 FAD + 6 H2O + 6 NAD+ + Tetradecanoate (n-C14:0) -> 7 Acetyl-CoA + AMP + 6 FADH2 + 6 H+ + 6 NADH + Diphosphate  (cytosol)
   Genes: WP_056865811.1 and WP_056905176.1 and WP_228942619.1 and WP_228942922.1 and WP_228942993.1
   MetaNetX MNXR99245

27. Fatty acid synthase  n C160 (FAS160), EC 2.3.1.85
   3 H+ + Malonyl CoA + 2 NADPH + Tetradecanoate (n-C14:0) -> CO2 + CoA + H2O + Hexadecanoate (n-C16:0) + 2 NADP+  (cytosol)
   Genes: WP_228942333.1 or WP_228943269.1
   MetaNetX MNXR99396

28. Fatty acid oxidation (n-C16:0) (FAO2)
   ATP + 8 CoA + 7 FAD + 7 H2O + Hexadecanoate (n-C16:0) + 7 NAD+ -> 8 Acetyl-CoA + AMP + 7 FADH2 + 7 H+ + 7 NADH + Diphosphate  (cytosol)
   Genes: WP_056865811.1 and WP_056905176.1 and WP_228942619.1 and WP_228942922.1 and WP_228942993.1
   MetaNetX MNXR99257

29. Fatty acid synthase  n C180 (FAS180), EC 2.3.1.85
   3 H+ + Hexadecanoate (n-C16:0) + Malonyl CoA + 2 NADPH -> CO2 + CoA + H2O + 2 NADP+ + Octadecanoate (n-C18:0)  (cytosol)
   Genes: WP_228942333.1 or WP_228943269.1
   MetaNetX MNXR99402

30. Fatty acid oxidation (octadecanoate) (FAO3)
   ATP + 9 CoA + 8 FAD + 8 H2O + 8 NAD+ + Octadecanoate (n-C18:0) -> 9 Acetyl-CoA + AMP + 8 FADH2 + 8 H+ + 8 NADH + Diphosphate  (cytosol)
   Genes: WP_056865811.1 and WP_056905176.1 and WP_228942619.1 and WP_228942922.1 and WP_228942993.1
   MetaNetX MNXR99259

31. Fatty acid synthase  n C181 (FAS181)
   4 H+ + Hexadecanoate (n-C16:0) + Malonyl CoA + 3 NADPH + O2 -> CO2 + CoA + 3 H2O + 3 NADP+ + Octadecenoate (n-C18:1)  (cytosol)
   Genes: WP_228943269.1
   MetaNetX MNXR99406

32. FAO10
   ATP + 9 CoA + 7 FAD + 8 H2O + 8 NAD+ + Octadecenoate (n-C18:1) -> 9 Acetyl-CoA + AMP + 7 FADH2 + 8 H+ + 8 NADH + Diphosphate  (cytosol)
   Genes: WP_056865811.1 and WP_056905176.1 and WP_228942619.1 and WP_228942922.1 and WP_228942993.1
   MetaNetX MNXR99246

33. Fatty acid synthase  n C161 (FAS161)
   4 H+ + Malonyl CoA + 3 NADPH + O2 + Tetradecanoate (n-C14:0) -> CO2 + CoA + 3 H2O + Hexadecenoate (n-C16:1) + 3 NADP+  (cytosol)
   Genes: WP_228943269.1
   MetaNetX MNXR99400

34. FAO11
   ATP + 8 CoA + 6 FAD + 7 H2O + Hexadecenoate (n-C16:1) + 7 NAD+ -> 8 Acetyl-CoA + AMP + 6 FADH2 + 7 H+ + 7 NADH + Diphosphate  (cytosol)
   Genes: WP_056865811.1 and WP_056905176.1 and WP_228942619.1 and WP_228942922.1 and WP_228942993.1
   MetaNetX MNXR99247

35. Acyl CoA dehydrogenase  Phenyloctanoyl CoA (ACOAD14f)
   FAD + Phenyl Octanoyl CoA Phe C80CoA + 2 H+ <-> FADH2 + Phenyl octa 2 enoyl CoA  (cytosol)
   Genes: WP_056863939.1

36. 3 hydroxyacyl CoA dehydratase  3 hydroxyphenyloctanoyl CoA (ECOAH18)
   H2O + Phenyl octa 2 enoyl CoA <-> 3 Hydroxyphenyloctanoyl CoA  (cytosol)
   Genes: WP_228942607.1

37. 3 hydroxyacyl CoA dehydrogenase  3 oxophenyoctanoyl CoA (HACD14i)
   3 Hydroxyphenyloctanoyl CoA + NAD+ -> 3 Oxophenyloctanoyl CoA + H+ + NADH  (cytosol)

38. Acetyl CoA C acyltransferase  3 oxophenyloctanoyl CoA (KAT14)
   3 Oxophenyloctanoyl CoA + CoA -> Acetyl-CoA + Phenyl Hexanoyl CoA Phe C160CoA  (cytosol)

39. Acyl CoA dehydrogenase  Phenylhexanoyl CoA (ACOAD16f)
   FAD + Phenyl Hexanoyl CoA Phe C160CoA + 2 H+ <-> FADH2 + Phenyl hexa 2 enoyl CoA  (cytosol)
   Genes: WP_056863939.1

40. 3 hydroxyacyl CoA dehydratase  3 hydroxyphenylhexanoyl CoA (ECOAH20)
   H2O + Phenyl hexa 2 enoyl CoA <-> 3 Hydroxyphenylhexanoyl CoA  (cytosol)
   Genes: WP_228942607.1

41. 3 hydroxyacyl CoA dehydrogenase  3 oxophenyhexanoyl CoA (HACD16i)
   3 Hydroxyphenylhexanoyl CoA + NAD+ -> 3 Oxophenylhexanoyl CoA + H+ + NADH  (cytosol)

42. Acetyl CoA C acyltransferase  3 oxophenylhexanoyl CoA (KAT16)
   3 Oxophenylhexanoyl CoA + CoA -> Acetyl-CoA + 4 Phenyl butyryl CoA Phe C4CoA  (cytosol)

43. Acyl CoA dehydrogenase  Phenylbutyryl CoA (ACOAD18f)
   FAD + 4 Phenyl butyryl CoA Phe C4CoA + 2 H+ <-> FADH2 + 4 Phenyl but 2 enoyl CoA  (cytosol)
   Genes: WP_056863939.1

44. 3 hydroxyacyl CoA dehydratase  3 hydroxyphenylbutyryl CoA (ECOAH22)
   H2O + 4 Phenyl but 2 enoyl CoA <-> 3 Hydroxyphenylbutanoyl CoA  (cytosol)
   Genes: WP_228942607.1

45. 3 hydroxyacyl CoA dehydrogenase  3 oxophenybutyryl CoA (HACD18i)
   3 Hydroxyphenylbutanoyl CoA + NAD+ -> 3 Oxophenylbutanoyl CoA + H+ + NADH  (cytosol)

46. Acetyl CoA C acyltransferase  3 oxophenylbutyryl CoA (KAT18)
   3 Oxophenylbutanoyl CoA + CoA -> Acetyl-CoA + Phenylacetyl-CoA  (cytosol)

47. Fatty acid  CoA ligase  Phenyl nonanoate transport via vectoral Co A coupling (FACOALP90t2pp)
   ATP [cytosol] + CoA [cytosol] + H+ [periplasm] + 9 Phenylnonanoic acid [periplasm] -> AMP [cytosol] + H+ [cytosol] + Phenyl nonanoyl CoA Phe C90CoA [cytosol] + Diphosphate [cytosol]

48. Acyl CoA dehydrogenase  Phenylnonanoyl CoA (ACOAD13f)
   FAD + Phenyl nonanoyl CoA Phe C90CoA + 2 H+ <-> FADH2 + Phenyl nona 2 enoyl CoA  (cytosol)
   Genes: WP_056863939.1

49. 3 hydroxyacyl CoA dehydratase  3 hydroxyphenylnonanoyl CoA (ECOAH17)
   H2O + Phenyl nona 2 enoyl CoA <-> 3 Hydroxyphenylnonanoyl CoA  (cytosol)
   Genes: WP_228942607.1

50. 3 hydroxyacyl CoA dehydrogenase  3 oxophenynonanoyl CoA (HACD13i)
   3 Hydroxyphenylnonanoyl CoA + NAD+ -> 3 Oxophenylnonanoyl CoA + H+ + NADH  (cytosol)

51. Acetyl CoA C acyltransferase  3 oxophenylnonanoyl CoA (KAT13)
   3 Oxophenylnonanoyl CoA + CoA -> Acetyl-CoA + Phenyl Heptanoyl CoA Phe C70CoA  (cytosol)

52. Acyl CoA dehydrogenase  Phenylheptanoyl CoA (ACOAD15f)
   FAD + Phenyl Heptanoyl CoA Phe C70CoA + 2 H+ <-> FADH2 + Phenyl hepta 2 enoyl CoA  (cytosol)
   Genes: WP_056863939.1

53. 3 hydroxyacyl CoA dehydratase  3 hydroxyphenylheptanoyl CoA (ECOAH19)
   H2O + Phenyl hepta 2 enoyl CoA <-> 3 Hydroxyphenylheptanoyl CoA  (cytosol)
   Genes: WP_228942607.1

54. 3 hydroxyacyl CoA dehydrogenase  3 oxophenyheptanoyl CoA (HACD15i)
   3 Hydroxyphenylheptanoyl CoA + NAD+ -> 3 Oxophenylheptanoyl CoA + H+ + NADH  (cytosol)

55. Acetyl CoA C acyltransferase  3 oxophenylheptanoyl CoA (KAT15)
   3 Oxophenylheptanoyl CoA + CoA -> Acetyl-CoA + Phenyl Pentanoyl CoA Phe C50CoA  (cytosol)

56. Acyl CoA dehydrogenase  Phenylpentanoyl CoA (ACOAD17f)
   FAD + Phenyl Pentanoyl CoA Phe C50CoA + 2 H+ <-> FADH2 + Phenyl pent 2 enoyl CoA  (cytosol)
   Genes: WP_056863939.1

57. 3 hydroxyacyl CoA dehydratase  3 hydroxyphenylpentanoyl CoA (ECOAH21)
   H2O + Phenyl pent 2 enoyl CoA <-> 3 Hydroxyphenylpentanoyl CoA  (cytosol)
   Genes: WP_228942607.1

58. 3 hydroxyacyl CoA dehydrogenase  3 oxophenypentanoyl CoA (HACD17i)
   3 Hydroxyphenylpentanoyl CoA + NAD+ -> 3 Oxophenylpentanoyl CoA + H+ + NADH  (cytosol)

59. Acetyl CoA C acyltransferase  3 oxophenylpentaoyl CoA (KAT17)
   3 Oxophenylpentanoyl CoA + CoA -> Acetyl-CoA + 3 Phenyl propionyl CoA Phe C30 CoA  (cytosol)

60. Acyl CoA dehydrogenase  Phenylpropionyl CoA (ACOAD19f)
   FAD + 3 Phenyl propionyl CoA Phe C30 CoA + 2 H+ <-> Cinnamoyl CoA + FADH2  (cytosol)
   Genes: WP_056863939.1

61. Cinnamoyl CoA Hydrolase (CINNMCOAH)
   Cinnamoyl CoA + H2O -> Trans-Cinnamate + CoA + H+  (cytosol)

62. 3 hydroxyacyl CoA dehydrogenase  3 oxo  7Z  tetradecenyl CoA (HACD22i)
   S 3 hydroxy 7Z tetradecenyl CoA + NAD+ -> 3 oxo 7Z tetradecenyl CoA + H+ + NADH  (cytosol)
   Genes: WP_056865811.1

63. 3 hydroxyacyl CoA dehydrogenase  3 oxo  5Z  dodedecenyl CoA (HACD23i)
   S 3 hydroxy 5Z dodedecenyl CoA + NAD+ -> 3 oxo 5Z dodedecenyl CoA + H+ + NADH  (cytosol)
   Genes: WP_056865811.1

64. 3 hydroxyacyl CoA dehydrogenase  3 oxo  5Z  tetradecenyl CoA (HACD26i)
   3-hydroxy-(5Z)-dodecenoyl-CoA + NAD+ -> 3 oxo 5Z tetradecenyl CoA + H+ + NADH  (cytosol)
   Genes: WP_056865811.1

65. 3 hydroxyacyl CoA dehydrogenase  3 oxo  5Z 8Z  tetradec dienyl CoA (HACD31i)
   S 3 hydroxy 5Z 8Z tetradecedienyl CoA + NAD+ -> 3 oxo 5Z 8Z tetradec dienyl CoA + H+ + NADH  (cytosol)
   Genes: WP_056865811.1

66. 3 hydroxyacyl CoA dehydrogenase  3 oxo  6Z  dodedecenyl CoA (HACD32i)
   S 3 hydroxy 6Z dodedecenyl CoA + NAD+ -> 3 oxo 6Z dodedecenyl CoA + H+ + NADH  (cytosol)
   Genes: WP_056865811.1

67. 3 hydroxyacyl CoA dehydrogenase  3 oxo  4Z  decenyl CoA (HACD33i)
   3 Hydroxy 4Z decenoyl CoA + NAD+ -> 3 oxo 4Z decenoyl CoA + H+ + NADH  (cytosol)
   Genes: WP_056865811.1

68. Malonyl-CoA Decarboxylase cytoplasmic (MCD), EC 4.1.1.9
   H+ + Malonyl CoA -> Acetyl-CoA + CO2  (cytosol)
   Genes: WP_156697903.1 and WP_193661250.1 and WP_228942134.1
   Rhea 18781, 18782; KEGG R00233; MetaNetX MNXR101412